AGORA2 Pseudomonas aeruginosa NCMG1179: Propanoate metabolism
Organism: Pseudomonas aeruginosa NCMG1179
17 reactions and 41 genes.
Reactions are grouped by the subsystem they have in other AGORA2 strains.

- 2-Hydroxybutyrate + Nicotinamide adenine dinucleotide <-> 2-Oxobutanoate + proton + Nicotinamide adenine dinucleotide - reduced in the cytoplasm. 2-Hydroxybutyrate:NAD+ Oxidoreductase (EC 1.1.1.27), encoded by NCGM1179_RS28780 or NCGM1179_RS14520.
- Acetoacetate + ATP + Coenzyme A -> Acetoacetyl-CoA + AMP + Diphosphate in the cytoplasm. Acetoacetyl Coenzyme A:Acetate Coa-Transferase (EC 6.2.1.16), encoded by NCGM1179_RS12420 or WP_003160139.1 or NCGM1179_RS15400 or (unknown gene and (NCGM1179_RS14745 or NCGM1179_RS19865 or WP_003103012.1 or NCGM1179_RS17615 or NCGM1179_RS15400 or WP_003091644.1 or NCGM1179_RS10470 or NCGM1179_RS19860 or WP_003091643.1 or NCGM1179_RS14630 or NCGM1179_RS02430)).
- Water + (S)-methylmalonyl-CoA(5-) <-> Methylmalonate + Coenzyme A + proton in the cytoplasm. (S)-Methylmalonyl-CoA hydrolase, encoded by NCGM1179_RS03060 or NCGM1179_RS24895 or NCGM1179_RS16175.
- Coenzyme A + 3-oxopropanoate + Nicotinamide adenine dinucleotide phosphate -> Acetyl-CoA + Carbon dioxide + Nicotinamide adenine dinucleotide phosphate - reduced in the cytoplasm. 3-Oxopropanoate:NADP+ oxidoreductase (decarboxylating, CoA-acetylating) irreversible, encoded by NCGM1179_RS23115.
- Malonyl-CoA + Pyruvate <-> Acetyl-CoA + Oxaloacetate in the cytoplasm. Malonyl CoA pyruvate carboxytransferase, encoded by WP_003084569.1 or NCGM1179_RS22395.
- Water + Oxaloacetate + Propanoyl-CoA -> 2-methylcitrate(3-) + Coenzyme A + proton in the cytoplasm. 2-Methylcitrate Synthase (EC 2.3.3.5), encoded by NCGM1179_RS05325.
- 2-methylcitrate(3-) -> (Z)-but-2-ene-1,2,3-tricarboxylate + Water in the cytoplasm. 2-methylcitrate dehydratase (EC 4.2.1.79), encoded by NCGM1179_RS05310 or WP_003103059.1 or WP_003159656.1 or NCGM1179_RS05320.
- (Z)-but-2-ene-1,2,3-tricarboxylate + Water -> (2S,3R)-3-hydroxybutane-1,2,3-tricarboxylate in the cytoplasm. 2-methylisocitrate dehydratase (EC 4.2.1.99), no gene assigned.
- (2S,3R)-3-hydroxybutane-1,2,3-tricarboxylate <-> Pyruvate + Succinate in the cytoplasm. methylisocitrate lyase (EC 4.1.3.30), encoded by WP_003085630.1 or NCGM1179_RS05330.
- (S)-methylmalonyl-CoA(5-) + Pyruvate <-> Oxaloacetate + Propanoyl-CoA in the cytoplasm. S 2 Methyl 3 oxopropanoyl CoA pyruvate carboxyltransferase, encoded by NCGM1179_RS22395 or WP_003084569.1.
- Flavin adenine dinucleotide oxidized + Propanoyl-CoA <-> Flavin adenine dinucleotide reduced + acryloyl-CoA(4-) in the cytoplasm. Propanoyl-CoA:FAD 2,3-oxidoreductase, encoded by NCGM1179_RS13800.
- hydrogenphosphate + Propanoyl-CoA -> Coenzyme A + Propanoyl phosphate in the cytoplasm. Phosphate acetyltransferase (EC 2.3.1.8), encoded by NCGM1179_RS05715 or WP_003114221.1.
- ADP + Propanoyl phosphate <-> ATP + Propionate in the cytoplasm. Propionate kinase (EC 2.7.2.1), encoded by NCGM1179_RS05720 or WP_003085814.1.
- ATP + Coenzyme A + Propionate -> ADP + hydrogenphosphate + Propanoyl-CoA in the cytoplasm. Acetate Coenzyme A Ligase (ADP-Forming) (EC 6.2.1.13), encoded by (WP_003110260.1 or NCGM1179_RS28980 or WP_003161366.1 or NCGM1179_RS05980) and NCGM1179_RS04205.
- ATP + Coenzyme A + Propionate -> AMP + Propanoyl-CoA + Diphosphate in the cytoplasm. Acetyl Coenzyme A Synthase (Propionate) (EC 6.2.1.17), encoded by NCGM1179_RS04205.
- Coenzyme A + 3-oxopropanoate + Nicotinamide adenine dinucleotide phosphate <-> proton + Malonyl-CoA + Nicotinamide adenine dinucleotide phosphate - reduced in the cytoplasm. 3-Oxopropanoate:NADP+ oxidoreductase (decarboxylating, CoA-acetylating), encoded by WP_003111187.1 or NCGM1179_RS18910 or NCGM1179_RS19910 or NCGM1179_RS23115.
- 2-methyl-3-oxopropanoate + Coenzyme A + Nicotinamide adenine dinucleotide -> proton + (R)-methylmalonyl-CoA(5-) + Nicotinamide adenine dinucleotide - reduced in the cytoplasm. malonate-semialdehyde dehydrogenase (acetylating), encoded by NCGM1179_RS23115.

Genes: NCGM1179_RS28780, NCGM1179_RS14520, NCGM1179_RS12420, WP_003160139.1, NCGM1179_RS15400, NCGM1179_RS14745, NCGM1179_RS19865, WP_003103012.1, NCGM1179_RS17615, WP_003091644.1, NCGM1179_RS10470, NCGM1179_RS19860, WP_003091643.1, NCGM1179_RS14630, NCGM1179_RS02430, WP_003110260.1, NCGM1179_RS28980, WP_003161366.1, NCGM1179_RS05980, NCGM1179_RS04205, WP_003084569.1, NCGM1179_RS22395, NCGM1179_RS05310, WP_003103059.1, WP_003159656.1, NCGM1179_RS05320, WP_003085630.1, NCGM1179_RS05330, NCGM1179_RS05325, NCGM1179_RS03060, NCGM1179_RS24895, NCGM1179_RS16175, NCGM1179_RS23115, WP_003111187.1, NCGM1179_RS18910, NCGM1179_RS19910, NCGM1179_RS05720, WP_003085814.1, NCGM1179_RS13800, NCGM1179_RS05715, WP_003114221.1